# Biotin metabolism - Mycobacterium tuberculosis variant bovis AF2122/97
KEGG pathway mbo00780
Organism: Mycobacterium tuberculosis variant bovis AF2122/97 (Prokaryotes > Bacteria > Actinomycetota > Mycobacterium)
Derived from the reference map by orthology, which does not show that the pathway is active here.
Class: Metabolism > Metabolism of cofactors and vitamins

[Biotin biosynthesis, pimeloyl-ACP/CoA => biotin (module M00123, complete in this genome)]
1) Pimeloyl-[acyl-carrier protein] => 8-Amino-7-oxononanoate. Pimeloyl-[acyl-carrier protein] + L-Alanine <=> 8-Amino-7-oxononanoate + Acyl-carrier protein + CO2 (R10124, EC 2.3.1.47). Catalysed by 8-amino-7-oxononanoate synthase: bioF2 (BQ2027_MB0033), bioF1 (BQ2027_MB1596).
2) New starting compound: Pimeloyl-CoA => 8-Amino-7-oxononanoate. Pimeloyl-CoA + L-Alanine <=> 8-Amino-7-oxononanoate + CoA + CO2 (R03210, EC 2.3.1.47). Catalysed by 8-amino-7-oxononanoate synthase: bioF2, bioF1.
3) 8-Amino-7-oxononanoate => 7,8-Diaminononanoate. S-Adenosyl-L-methionine + 8-Amino-7-oxononanoate <=> S-Adenosyl-4-methylthio-2-oxobutanoate + 7,8-Diaminononanoate (R03231, EC 2.6.1.62). Catalysed by adenosylmethionine---8-amino-7-oxononanoate aminotransferase: bioA (BQ2027_MB1595).
4) 7,8-Diaminononanoate => Dethiobiotin. ATP + 7,8-Diaminononanoate + CO2 <=> ADP + Orthophosphate + Dethiobiotin (R03182, EC 6.3.3.3). Catalysed by dethiobiotin synthetase: bioD (BQ2027_MB1597).
5) Dethiobiotin => Biotin. Dethiobiotin + Sulfur donor + 2 S-Adenosyl-L-methionine + 2 e- + 2 H+ <=> Biotin + 2 L-Methionine + 2 5'-Deoxyadenosine (R01078, EC 2.8.1.6). Catalysed by biotin synthase: bioB (BQ2027_MB1615).

[Further reactions]
Malonyl-[acp] methyl ester => 3-Ketoglutaryl-[acp] methyl ester. Malonyl-[acp] methyl ester + Malonyl-[acyl-carrier protein] <=> 3-Ketoglutaryl-[acp] methyl ester + CO2 + Acyl-carrier protein (R10115, EC 2.3.1.179). Catalysed by 3-oxoacyl-[acyl-carrier-protein] synthase II: pks6a (BQ2027_MB0412).
3-Ketoglutaryl-[acp] methyl ester => 3-Hydroxyglutaryl-[acp] methyl ester. 3-Ketoglutaryl-[acp] methyl ester + NADPH + H+ <=> 3-Hydroxyglutaryl-[acp] methyl ester + NADP+ (R10116, EC 1.1.1.100). Catalysed by 3-oxoacyl-[acyl-carrier protein] reductase: fabG4 (BQ2027_MB0248C), fabG2 (BQ2027_MB1385), BQ2027_MB3589C.
Glutaryl-[acp] methyl ester => 3-Ketopimeloyl-[acp] methyl ester. Glutaryl-[acp] methyl ester + Malonyl-[acyl-carrier protein] <=> 3-Ketopimeloyl-[acp] methyl ester + CO2 + Acyl-carrier protein (R10119, EC 2.3.1.179). Catalysed by 3-oxoacyl-[acyl-carrier-protein] synthase II: pks6a.
3-Ketopimeloyl-[acp] methyl ester => 3-Hydroxypimeloyl-[acp] methyl ester. 3-Ketopimeloyl-[acp] methyl ester + NADPH + H+ <=> 3-Hydroxypimeloyl-[acp] methyl ester + NADP+ (R10120, EC 1.1.1.100). Catalysed by 3-oxoacyl-[acyl-carrier protein] reductase: fabG4, fabG2, BQ2027_MB3589C.
8-Amino-7-(carboxyamino)nonanoate => Dethiobiotin. 8-Amino-7-(carboxyamino)nonanoate + ATP <=> Dethiobiotin + ADP + Orthophosphate (R12934, EC 6.3.3.3). Catalysed by dethiobiotin synthetase: bioD.
Biotin => Biotinyl-5'-AMP. ATP + Biotin <=> Diphosphate + Biotinyl-5'-AMP (R01074, EC 6.3.4.15). Catalysed by BirA family transcriptional regulator, biotin operon repressor / biotin---[acetyl-CoA-carboxylase] ligase: birA (BQ2027_MB3307C).
Biotinyl-5'-AMP => Holo-[carboxylase]. Biotinyl-5'-AMP + Apo-[carboxylase] <=> AMP + Holo-[carboxylase] (R05145, EC 6.3.4.15). Catalysed by BirA family transcriptional regulator, biotin operon repressor / biotin---[acetyl-CoA-carboxylase] ligase: birA.
Biotin sulfoxide => Biotin. Biotin sulfoxide + NADPH + H+ <=> Biotin + NADP+ + H2O (R10127, EC 1.-.-.-). Catalysed by biotin/methionine sulfoxide reductase: bisC (BQ2027_MB1477).

[Modules complete in this genome]
Biotin biosynthesis, pimeloyl-ACP/CoA => biotin (M00123)
